Terpenoid backbone biosynthesis in Staphylococcus aureus subsp. aureus MSHR1132
Subsystem of Path2Models BMID000000141448, a genome-scale metabolic model of Staphylococcus aureus subsp. aureus MSHR1132. It holds 15 reactions and 14 genes.
The model assigns no subsystems; reactions are grouped by the KEGG pathway of their KEGG reaction, so a group may be only a fragment of its pathway. Arrows are two-way because the pipeline did not curate directions.

reaction | equation | compartment | EC | gene rule | PMID
MNXR2982_i: acetyl-CoA:acetoacetyl-CoA C-acetyltransferase (thioester-hydrolysing, carboxymethyl-forming) | H(+) + CoA + (3S)-3-hydroxy-3-methylglutaryl-CoA(5-) <-> acetoacetyl-CoA(4-) + H2O + acetyl-CoA(4-) | intracellular | 2.3.3.10, 4.1.3.5 | SAMSHR1132_RS12555 [SAMSHR1132_23660] | -
MNXR341_i: Acetyl-CoA:acetyl-CoA C-acetyltransferase | CoA + acetoacetyl-CoA(4-) <-> 2 acetyl-CoA(4-) | intracellular | 2.3.1.16, 2.3.1.9 | SAMSHR1132_RS01685 [SAMSHR1132_03270] or SAMSHR1132_RS02765 [SAMSHR1132_05190] | -
MNXR1102_i: ATP:4-(Cytidine 5'-diphospho)-2-C-methyl-D-erythritol 2-phosphotransferase | H(+) + 4-CDP-2-C-methyl-D-erythritol 2-phosphate + ADP <-> 4-CDP-2-C-methyl-D-erythritol(2-) + ATP | intracellular | 2.7.1.148 | ispE [SAMSHR1132_04390] | -
MNXR3483_i: CTP: 2-C-Methyl-D-erythritol 4-phosphate cytidylyltransferase | H(+) + diphosphate(3-) + 4-CDP-2-C-methyl-D-erythritol(2-) <-> H(+) + 2-C-methyl-D-erythritol 4-phosphate(2-) + CTP(3-) | intracellular | 2.7.7.60 | SAMSHR1132_RS01130 [SAMSHR1132_02190] or SAMSHR1132_RS01150 [SAMSHR1132_02230] | -
MNXR14942_i: (R)-Mevalonate:NAD+ oxidoreductase (CoA-acetylating) | 2 H(+) + 2 NADH(2-) + (3S)-3-hydroxy-3-methylglutaryl-CoA(5-) <-> CoA + (R)-mevalonate + 2 NAD(+) | intracellular | 1.1.1.88 | SAMSHR1132_RS12550 [SAMSHR1132_23650] | -
MNXR3507_i: ATP:(R)-mevalonate 5-phosphotransferase | H(+) + (R)-5-phosphonatomevalonate(3-) + ADP <-> ATP + (R)-mevalonate | intracellular | 2.7.1.36 | mvk [SAMSHR1132_05340] | -
MNXR2981_i: (R)-Mevalonate:NADP+ oxidoreductase (CoA acylating) | 2 H(+) + (3S)-3-hydroxy-3-methylglutaryl-CoA(5-) + 2 NADPH <-> CoA + (R)-mevalonate + 2 NADP(+) | intracellular | 1.1.1.34 | SAMSHR1132_RS12550 [SAMSHR1132_23650] | -
MNXR55657_i: Isopentenyl-diphosphate delta3-delta2-isomerase | Dimethylallyl diphosphate <-> Isopentenyl diphosphate | intracellular | 5.3.3.2 | fni [SAMSHR1132_21700] | -
MNXR55296_i: ATP:(R)-5-diphosphomevalonate carboxy-lyase (adding ATP; isopentenyl-diphosphate-forming) | H(+) + CO(2) + ADP + Isopentenyl diphosphate + phosphate <-> ATP + (R)-Mevalonate-5-diphosphate | intracellular | 4.1.1.33 | mvaD [SAMSHR1132_05350] | -
MNXR55839_i: ATP:(R)-5-phosphomevalonate phosphotransferase | (R)-Mevalonate-5-diphosphate + ADP <-> H(+) + ATP + (R)-5-phosphonatomevalonate(3-) | intracellular | 2.7.4.2 | SAMSHR1132_RS02850 [SAMSHR1132_05360] | -
MNXR55238_i: GPPSYN-RXN | Dimethylallyl diphosphate + Isopentenyl diphosphate <-> Geranyl diphosphate + diphosphate(3-) | intracellular | 2.5.1.1, 2.5.1.10, 2.5.1.29 | SAMSHR1132_RS07140 [SAMSHR1132_13620] | -
MNXR55607_i: Geranyl-diphosphate:isopentenyl-diphosphate geranyltrans-transferase | Geranyl diphosphate + Isopentenyl diphosphate <-> diphosphate(3-) + Farnesyl diphosphate | intracellular | 2.5.1.1, 2.5.1.10, 2.5.1.29 | SAMSHR1132_RS07140 [SAMSHR1132_13620] | -
MNXR55990_i: (2E,6E)-farnesyl-diphosphate:isopentenyl-diphosphate cistransferase (adding 8 isopentenyl units) | Farnesyl diphosphate + 8 Isopentenyl diphosphate <-> 8 diphosphate(3-) + Undecaprenyl diphosphate | intracellular | 2.5.1.31 | SAMSHR1132_RS05780 [SAMSHR1132_11030] | -
MNXR55435_i: trans,trans-Farnesyl-diphosphate:isopentenyl-diphosphate farnesyltranstransferase | Farnesyl diphosphate + Isopentenyl diphosphate <-> diphosphate(3-) + Geranylgeranyl diphosphate | intracellular | 2.5.1.29 | SAMSHR1132_RS07140 [SAMSHR1132_13620] | -
MNXR57009_i: (2E,6E)-farnesyl-diphosphate:isopentenyl-diphosphate farnesyltranstransferase (adding 4 isopentenyl units) | Farnesyl diphosphate + 4 Isopentenyl diphosphate <-> 4 diphosphate(3-) + all-trans-Heptaprenyl diphosphate | intracellular | 2.5.1.30 | SAMSHR1132_RS06865 [SAMSHR1132_13090] | -

Genes: SAMSHR1132_RS01685, SAMSHR1132_RS02765, SAMSHR1132_RS12555, SAMSHR1132_RS01130, SAMSHR1132_RS01150, ispE, mvk, SAMSHR1132_RS12550, fni, mvaD, SAMSHR1132_RS02850, SAMSHR1132_RS07140, SAMSHR1132_RS05780, SAMSHR1132_RS06865